KBase model GCF_000192745.1: Transport, Inner Membrane
Organism: Polymorphum gilvum SL003B-26A1
21 reactions and 88 genes.
The model file names no subsystems; reactions are grouped by the subsystem or pathway that their identifiers have in BiGG, VMH, KEGG or MetaCyc, so a group may be only a fragment of its pathway.

1. D-xylose transport via ABC system
   H2O [cytosol] + ATP [cytosol] + Xylose [extracellular space] => ADP [cytosol] + Phosphate [cytosol] + H+ [cytosol] + Xylose [cytosol]
   Genes: SL003B_RS03805 and SL003B_RS03810 and SL003B_RS03815

2. ATP phosphohydrolase (glycerol-3-phosphate-importing), EC 3.6.3.20, 7.6.2.j
   H2O [cytosol] + ATP [cytosol] + Glycerol-3-phosphate [extracellular space] => ADP [cytosol] + Phosphate [cytosol] + H+ [cytosol] + Glycerol-3-phosphate [cytosol]
   Genes: SL003B_RS21075 or (SL003B_RS12230 and SL003B_RS12235 and SL003B_RS03760 and SL003B_RS21090) or SL003B_RS21080 or SL003B_RS21085

3. nonpolar-amino-acid-transporting ATPase, EC 3.6.3.22
   H2O [cytosol] + ATP [cytosol] + L-Leucine [extracellular space] => ADP [cytosol] + Phosphate [cytosol] + H+ [cytosol] + L-Leucine [cytosol]
   Genes: (SL003B_RS18060 and SL003B_RS15760 and SL003B_RS03720 and SL003B_RS05260 and SL003B_RS19220 and SL003B_RS04245 and SL003B_RS19905 and SL003B_RS05435 and SL003B_RS15795 and SL003B_RS19340 and SL003B_RS09465 and SL003B_RS10935 and SL003B_RS17875) or (SL003B_RS18045 and SL003B_RS09445 and SL003B_RS10915) or (SL003B_RS19350 and SL003B_RS15770 and SL003B_RS17885 and SL003B_RS15805 and SL003B_RS12715 and SL003B_RS18050 and SL003B_RS19915 and SL003B_RS04235 and SL003B_RS05445 and SL003B_RS09455) or (SL003B_RS05460 and SL003B_RS10930 and SL003B_RS05265 and SL003B_RS15765 and SL003B_RS04225 and SL003B_RS12725 and SL003B_RS19910 and SL003B_RS19345 and SL003B_RS18065 and SL003B_RS03715) or (SL003B_RS03725 and SL003B_RS17880 and SL003B_RS15810 and SL003B_RS10920 and SL003B_RS12720 and SL003B_RS09450 and SL003B_RS19920 and SL003B_RS05255 and SL003B_RS19355 and SL003B_RS12760 and SL003B_RS05450 and SL003B_RS18055) or (SL003B_RS08055 and SL003B_RS03735 and SL003B_RS12710)

4. ethanesulfonate transport via ABC system
   H2O [cytosol] + ATP [cytosol] + ethanesulfonate [extracellular space] => ADP [cytosol] + Phosphate [cytosol] + H+ [cytosol] + ethanesulfonate [cytosol]
   Genes: SL003B_RS05060 and SL003B_RS07185 and SL003B_RS07175

5. ATP phosphohydrolase (taurine-importing), EC 3.6.3.36, 3.A.1.17.-
   H2O [cytosol] + ATP [cytosol] + Taurine [extracellular space] => ADP [cytosol] + Phosphate [cytosol] + H+ [cytosol] + Taurine [cytosol]
   Genes: SL003B_RS05060 and SL003B_RS07185 and SL003B_RS07175

6. spermidine transport via ABC system, EC 3.6.3.31
   H2O [cytosol] + ATP [cytosol] + Spermidine [extracellular space] => ADP [cytosol] + Phosphate [cytosol] + H+ [cytosol] + Spermidine [cytosol]
   Genes: SL003B_RS17755 and SL003B_RS17765 and SL003B_RS15710 and SL003B_RS13335 and SL003B_RS15705 and SL003B_RS19395 and SL003B_RS19385 and SL003B_RS15715 and SL003B_RS15700 and SL003B_RS19380 and SL003B_RS17760 and SL003B_RS02790 and SL003B_RS19390

7. putrescine transport via ABC system, EC 3.6.3.31
   H2O [cytosol] + ATP [cytosol] + Putrescine [extracellular space] => ADP [cytosol] + Phosphate [cytosol] + H+ [cytosol] + Putrescine [cytosol]
   Genes: SL003B_RS17755 and SL003B_RS17765 and SL003B_RS15710 and SL003B_RS19395 and SL003B_RS15705 and SL003B_RS15715 and SL003B_RS19385 and SL003B_RS13335 and SL003B_RS15700 and SL003B_RS19380 and SL003B_RS17760 and SL003B_RS02790 and SL003B_RS19390

8. ATP phosphohydrolase (polar-amino-acid-importing), EC 3.6.3.21
   H2O [cytosol] + ATP [cytosol] + L-Aspartate [extracellular space] => ADP [cytosol] + Phosphate [cytosol] + L-Aspartate [cytosol] + H+ [cytosol]
   Genes: SL003B_RS10155 and SL003B_RS10160 and SL003B_RS10150

9. ATP phosphohydrolase (polar-amino-acid-importing), EC 3.6.3.21
   H2O [cytosol] + ATP [cytosol] + L-Glutamate [extracellular space] => ADP [cytosol] + Phosphate [cytosol] + L-Glutamate [cytosol] + H+ [cytosol]
   Genes: SL003B_RS10150 and SL003B_RS10160 and SL003B_RS10155

10. Isethionate transport via ABC system
   H2O [cytosol] + ATP [cytosol] + Isethionate [extracellular space] => ADP [cytosol] + Phosphate [cytosol] + H+ [cytosol] + Isethionate [cytosol]
   Genes: SL003B_RS05060 and SL003B_RS07185 and SL003B_RS07175

11. butanesulfonate transport via ABC system
   H2O [cytosol] + ATP [cytosol] + butanesulfonate [extracellular space] => ADP [cytosol] + Phosphate [cytosol] + H+ [cytosol] + butanesulfonate [cytosol]
   Genes: SL003B_RS05060 and SL003B_RS07185 and SL003B_RS07175

12. Glycine betaine transport via ABC system, EC 3.A.1.12.-
   H2O [cytosol] + ATP [cytosol] + BET [extracellular space] => ADP [cytosol] + Phosphate [cytosol] + H+ [cytosol] + BET [cytosol]
   Genes: (SL003B_RS04935 and SL003B_RS17990) or (SL003B_RS04925 and SL003B_RS18000)

13. nonpolar-amino-acid-transporting ATPase, EC 3.6.3.22
   H2O [cytosol] + ATP [cytosol] + L-Proline [extracellular space] => ADP [cytosol] + Phosphate [cytosol] + H+ [cytosol] + L-Proline [cytosol]
   Genes: (SL003B_RS04935 and SL003B_RS17990) or (SL003B_RS04925 and SL003B_RS18000)

14. ATP phosphohydrolase (polar-amino-acid-importing), EC 3.6.3.21, 3.A.1.3.-
   H2O [cytosol] + ATP [cytosol] + L-Arginine [extracellular space] => ADP [cytosol] + Phosphate [cytosol] + L-Arginine [cytosol] + H+ [cytosol]
   Genes: SL003B_RS14205

15. monosaccharide-transporting ATPase, EC 3.6.3.17
   H2O [cytosol] + ATP [cytosol] + D-Ribose [extracellular space] => ADP [cytosol] + Phosphate [cytosol] + H+ [cytosol] + D-Ribose [cytosol]
   Genes: SL003B_RS09950 and SL003B_RS09935

16. sulfoacetate transport via ABC system
   H2O [cytosol] + ATP [cytosol] + Sulfoacetate [extracellular space] => ADP [cytosol] + Phosphate [cytosol] + H+ [cytosol] + Sulfoacetate [cytosol]
   Genes: SL003B_RS05060 and SL003B_RS07185 and SL003B_RS07175

17. nonpolar-amino-acid-transporting ATPase, EC 3.6.3.22
   H2O [cytosol] + ATP [cytosol] + L-Isoleucine [extracellular space] => ADP [cytosol] + Phosphate [cytosol] + H+ [cytosol] + L-Isoleucine [cytosol]
   Genes: (SL003B_RS18060 and SL003B_RS15760 and SL003B_RS05260 and SL003B_RS19905 and SL003B_RS19220 and SL003B_RS04245 and SL003B_RS03720 and SL003B_RS05435 and SL003B_RS15795 and SL003B_RS19340 and SL003B_RS09465 and SL003B_RS10935 and SL003B_RS17875) or (SL003B_RS18045 and SL003B_RS09445 and SL003B_RS10915) or (SL003B_RS19350 and SL003B_RS15770 and SL003B_RS17885 and SL003B_RS15805 and SL003B_RS12715 and SL003B_RS18050 and SL003B_RS19915 and SL003B_RS04235 and SL003B_RS05445 and SL003B_RS09455) or (SL003B_RS05460 and SL003B_RS10930 and SL003B_RS05265 and SL003B_RS15765 and SL003B_RS04225 and SL003B_RS19910 and SL003B_RS12725 and SL003B_RS19345 and SL003B_RS18065 and SL003B_RS03715) or (SL003B_RS03725 and SL003B_RS17880 and SL003B_RS15810 and SL003B_RS10920 and SL003B_RS12720 and SL003B_RS19920 and SL003B_RS09450 and SL003B_RS05255 and SL003B_RS19355 and SL003B_RS12760 and SL003B_RS05450 and SL003B_RS18055)

18. methanesulfonate transport via ABC system
   H2O [cytosol] + ATP [cytosol] + methanesulfonate [extracellular space] => ADP [cytosol] + Phosphate [cytosol] + H+ [cytosol] + methanesulfonate [cytosol]
   Genes: SL003B_RS05060 and SL003B_RS07185 and SL003B_RS07175

19. nonpolar-amino-acid-transporting ATPase, EC 3.6.3.22
   H2O [cytosol] + ATP [cytosol] + L-Valine [extracellular space] => ADP [cytosol] + Phosphate [cytosol] + H+ [cytosol] + L-Valine [cytosol]
   Genes: (SL003B_RS18060 and SL003B_RS15760 and SL003B_RS03720 and SL003B_RS05260 and SL003B_RS19220 and SL003B_RS04245 and SL003B_RS19905 and SL003B_RS05435 and SL003B_RS15795 and SL003B_RS19340 and SL003B_RS09465 and SL003B_RS10935 and SL003B_RS17875) or (SL003B_RS10915 and SL003B_RS09445 and SL003B_RS18045) or (SL003B_RS19350 and SL003B_RS15770 and SL003B_RS17885 and SL003B_RS15805 and SL003B_RS12715 and SL003B_RS18050 and SL003B_RS19915 and SL003B_RS04235 and SL003B_RS05445 and SL003B_RS09455) or (SL003B_RS05460 and SL003B_RS10930 and SL003B_RS05265 and SL003B_RS15765 and SL003B_RS04225 and SL003B_RS12725 and SL003B_RS19910 and SL003B_RS19345 and SL003B_RS18065 and SL003B_RS03715) or (SL003B_RS03725 and SL003B_RS17880 and SL003B_RS15810 and SL003B_RS10920 and SL003B_RS12720 and SL003B_RS19920 and SL003B_RS09450 and SL003B_RS05255 and SL003B_RS19355 and SL003B_RS12760 and SL003B_RS05450 and SL003B_RS18055)

20. thiamine transport via ABC system, EC 7.6.2.p
   H2O [cytosol] + ATP [cytosol] + Thiamin [extracellular space] => ADP [cytosol] + Phosphate [cytosol] + H+ [cytosol] + Thiamin [cytosol]
   Genes: SL003B_RS15570

21. D-glucose transport via PEP:Pyr PTS
   D-Glucose [extracellular space] + Phosphoenolpyruvate [cytosol] => Pyruvate [cytosol] + D-glucose-6-phosphate [cytosol]

Genes: SL003B_RS03805, SL003B_RS03810, SL003B_RS03815, SL003B_RS21075, SL003B_RS12230, SL003B_RS12235, SL003B_RS03760, SL003B_RS21090, SL003B_RS21080, SL003B_RS21085, SL003B_RS18060, SL003B_RS15760, SL003B_RS03720, SL003B_RS05260, SL003B_RS19220, SL003B_RS04245, SL003B_RS19905, SL003B_RS05435, SL003B_RS15795, SL003B_RS19340, SL003B_RS09465, SL003B_RS10935, SL003B_RS17875, SL003B_RS18045, SL003B_RS09445, SL003B_RS10915, SL003B_RS19350, SL003B_RS15770, SL003B_RS17885, SL003B_RS15805, SL003B_RS12715, SL003B_RS18050, SL003B_RS19915, SL003B_RS04235, SL003B_RS05445, SL003B_RS09455, SL003B_RS05460, SL003B_RS10930, SL003B_RS05265, SL003B_RS15765, SL003B_RS04225, SL003B_RS12725, SL003B_RS19910, SL003B_RS19345, SL003B_RS18065, SL003B_RS03715, SL003B_RS03725, SL003B_RS17880, SL003B_RS15810, SL003B_RS10920, SL003B_RS12720, SL003B_RS09450, SL003B_RS19920, SL003B_RS05255, SL003B_RS19355, SL003B_RS12760, SL003B_RS05450, SL003B_RS18055, SL003B_RS08055, SL003B_RS03735, SL003B_RS12710, SL003B_RS05060, SL003B_RS07185, SL003B_RS07175, SL003B_RS17755, SL003B_RS17765, SL003B_RS15710, SL003B_RS13335, SL003B_RS15705, SL003B_RS19395, SL003B_RS19385, SL003B_RS15715, SL003B_RS15700, SL003B_RS19380, SL003B_RS17760, SL003B_RS02790, SL003B_RS19390, SL003B_RS10155, SL003B_RS10160, SL003B_RS10150, SL003B_RS04935, SL003B_RS17990, SL003B_RS04925, SL003B_RS18000, SL003B_RS14205, SL003B_RS09950, SL003B_RS09935, SL003B_RS15570